One subsystem of Path2Models BMID000000141687, a genome-scale metabolic model of Rubrobacter xylanophilus (strain DSM 9941 / NBRC 16129): 25 reactions and 43 genes.
The model assigns no subsystems; reactions are grouped by the KEGG pathway of their KEGG reaction, so a group may be only a fragment of its pathway. Arrows are two-way because the pipeline did not curate directions.

- H2O + crotonoyl-CoA(4-) ⇌ (S)-3-hydroxybutanoyl-CoA(4-) in the intracellular. (S)-3-Hydroxybutanoyl-CoA hydro-lyase (EC 4.2.1.-, 4.2.1.116, 4.2.1.17, 4.2.1.55), encoded by Rxyl_2453 or Rxyl_2368 or MetaCyc_GH8O_1902_MONOMER.
- H(+) + acetoacetyl-CoA(4-) + NADPH ⇌ (S)-3-hydroxybutanoyl-CoA(4-) + NADP(+) in the intracellular. (S)-3-Hydroxybutanoyl-CoA:NADP+ oxidoreductase (EC 1.1.1.157, 1.1.1.35), encoded by Rxyl_1761 or Rxyl_2336 or Rxyl_2057 or Rxyl_2453.
- H2O + 3,4-dihydroxybenzoate + NADP(+) ⇌ H(+) + 4-hydroxybenzoate + dioxygen + NADPH in the intracellular. 4-hydroxybenzoate,NADPH:oxygen oxidoreductase (3-hydroxylating) (EC 1.14.13.2, 1.14.13.33), encoded by Rxyl_1564 or MetaCyc_GH8O_1594_MONOMER.
- H2O + 3,4-dihydroxybenzoate + NAD(+) ⇌ H(+) + NADH(2-) + 4-hydroxybenzoate + dioxygen in the intracellular. 4-hydroxybenzoate,NADH:oxygen oxidoreductase (3-hydroxylating) (EC 1.14.13.33), encoded by Rxyl_1564.
- H2O + 4-hydroxybenzoyl-CoA(4-) ⇌ H(+) + CoA + 4-hydroxybenzoate in the intracellular. 4-Hydroxybenzoyl-CoA hydrolase (EC 3.1.2.23), encoded by MetaCyc_GH8O_2064_MONOMER or MetaCyc_GH8O_2417_MONOMER.
- H(+) + NADH(2-) + benzene + dioxygen ⇌ cis-1,2-dihydrobenzene-1,2-diol + NAD(+) in the intracellular. benzene,NADH:oxygene 1,2-oxidoreductase (EC 1.14.12.3), encoded by Rxyl_2822.
- H(+) + NADH(2-) + acetyl-CoA(4-) ⇌ CoA + acetaldehyde + NAD(+) in the intracellular. acetaldehyde:NAD+ oxidoreductase (CoA-acetylating) (EC 1.2.1.10), encoded by MetaCyc_GH8O_914_MONOMER or MetaCyc_GH8O_2303_MONOMER or MetaCyc_GH8O_2979_MONOMER.
- 2-Hydroxymuconate semialdehyde + H2O + NAD(+) ⇌ H(+) + NADH(2-) + (3E)-2-oxohex-3-enedioate in the intracellular. 2-Hydroxymuconate semialdehyde:NAD+ 6-oxidoreductase (EC 1.2.1.-, 1.2.1.32, 1.2.1.85), encoded by MetaCyc_GH8O_1590_MONOMER.
- H2O + 2,3-dihydroxybenzenesulfonate + dioxygen ⇌ 2 H(+) + (3E)-2-oxohex-3-enedioate + HSO(3)(-) in the intracellular. 2,3-dihydroxybenzenesulfonate 2,3-dioxygenase (EC 1.13.11.2), encoded by Rxyl_0199 or Rxyl_2243 or MetaCyc_GH8O_202_MONOMER or MetaCyc_GH8O_2289_MONOMER.
- H(+) + (3E)-2-oxohex-3-enedioate ⇌ CO(2) + 2-Hydroxy-2,4-pentadienoate in the intracellular. 4-Oxalocrotonate carboxy-lyase (EC 4.1.1.77), no gene assigned.
- 2-Hydroxymuconate semialdehyde + H2O ⇌ H(+) + formate + 2-Hydroxy-2,4-pentadienoate in the intracellular. 2-hydroxymuconate-semialdehyde formylhydrolase (EC 3.7.1.9), encoded by MetaCyc_GH8O_36_MONOMER.
- H(+) + 2-(carboxylatomethyl)-5-oxo-2,5-dihydro-2-furoate(2-) ⇌ CO(2) + 5-oxo-4,5-dihydro-2-furylacetate in the intracellular. 4-Carboxymuconolactone carboxy-lyase (EC 4.1.1.44), encoded by Rxyl_1577 or MetaCyc_GH8O_1607_MONOMER.
- H2O + 5-oxo-4,5-dihydro-2-furylacetate ⇌ H(+) + 3-oxoadipate in the intracellular. 4-carboxymethylbut-3-en-4-olide enol-lactonohydrolase (EC 3.1.1.24), encoded by Rxyl_1578 or MetaCyc_GH8O_1608_MONOMER.
- 5-oxo-2,5-dihydro-2-furylacetate ⇌ 5-oxo-4,5-dihydro-2-furylacetate in the intracellular. 5-oxo-2,5-dihydrofuran-2-acetate delta3-delat2-isomerase (EC 5.3.3.4), no gene assigned.
- 2 H(+) + 3-carboxy-cis,cis-muconate(3-) ⇌ 3,4-dihydroxybenzoate + dioxygen in the intracellular. Protocatechuate:oxygen 3,4-oxidoreductase (decyclizing) (EC 1.13.11.3), encoded by Rxyl_1580 or Rxyl_1581 or MetaCyc_GH8O_1611_MONOMER or MetaCyc_GH8O_1610_MONOMER.
- H(+) + 2-Hydroxymuconate semialdehyde ⇌ H(+) + catechol + dioxygen in the intracellular. Catechol:oxygen 2,3-oxidoreductase (decyclizing) (EC 1.13.11.2), encoded by Rxyl_0199 or Rxyl_2243 or MetaCyc_GH8O_202_MONOMER or MetaCyc_GH8O_2289_MONOMER.
- 2 H(+) + cis,cis-muconate ⇌ catechol + dioxygen in the intracellular. Catechol:oxygen 1,2-oxidoreductase(decyclizing) (EC 1.13.11.1), encoded by MetaCyc_GH8O_208_MONOMER.
- CoA + acetoacetyl-CoA(4-) ⇌ 2 acetyl-CoA(4-) in the intracellular. Acetyl-CoA:acetyl-CoA C-acetyltransferase (EC 2.3.1.16, 2.3.1.9), encoded by Rxyl_1582 or Rxyl_1842 or Rxyl_2389 or Rxyl_2530.
- CoA + 3-oxoadipyl-CoA(5-) ⇌ acetyl-CoA(4-) + succinyl-CoA(5-) in the intracellular. Succinyl-CoA:acetyl-CoA C-acyltransferase (EC 2.3.1.-, 2.3.1.16, 2.3.1.174), encoded by Rxyl_2056 or Rxyl_2360 or Rxyl_2454.
- (1E)-4-oxobut-1-ene-1,2,4-tricarboxylate + H2O ⇌ 2-hydroxy-4-oxobutane-1,2,4-tricarboxylate in the intracellular. R04399 (EC 4.2.1.-, 4.2.1.83), encoded by Rxyl_0201.
- pyruvate + oxaloacetate ⇌ 2-hydroxy-4-oxobutane-1,2,4-tricarboxylate in the intracellular. 4-carboxy-4-hydroxy-2-oxoadipate oxaloacetate-lyase (pyruvate-forming) (EC 4.1.3.17, 4.1.3.-), encoded by Rxyl_0200.
- 2 pyruvate ⇌ 4-hydroxy-4-methyl-2-oxoglutarate(2-) in the intracellular. 4-hydroxy-4-methyl-2-oxoglutarate pyruvate-lyase (pyruvate-forming) (EC 4.1.3.17), encoded by Rxyl_0200.
- H(+) + 3-carboxy-cis,cis-muconate(3-) ⇌ 2-(carboxylatomethyl)-5-oxo-2,5-dihydro-2-furoate(2-) in the intracellular. 2-Carboxy-2,5-dihydro-5-oxofuran-2-acetate lyase (decyclizing) (EC 5.5.1.2), encoded by Rxyl_1579 or MetaCyc_GH8O_1609_MONOMER.
- H(+) + cis,cis-muconate ⇌ 5-oxo-2,5-dihydro-2-furylacetate in the intracellular. 2,5-Dihydro-5-oxofuran-2-acetate lyase (decyclizing) (EC 5.5.1.1), encoded by Rxyl_3044 or MetaCyc_GH8O_3106_MONOMER.
- diphosphate(3-) + AMP + benzoyl-CoA ⇌ CoA + benzoate + ATP in the intracellular. benzoate:CoA ligase (AMP-forming) (EC 6.2.1.25), encoded by MetaCyc_GH8O_1793_MONOMER.

Genes: Rxyl_2453, Rxyl_2368, MetaCyc_GH8O_1902_MONOMER, Rxyl_1582, Rxyl_1842, Rxyl_2389, Rxyl_2530, Rxyl_2822, Rxyl_1564, MetaCyc_GH8O_1594_MONOMER, Rxyl_1580, Rxyl_1581, MetaCyc_GH8O_1611_MONOMER, MetaCyc_GH8O_1610_MONOMER, Rxyl_0201, Rxyl_0200, Rxyl_1579, MetaCyc_GH8O_1609_MONOMER, Rxyl_1577, MetaCyc_GH8O_1607_MONOMER, Rxyl_1761, Rxyl_2336, Rxyl_2057, Rxyl_2056, Rxyl_2360, Rxyl_2454, Rxyl_1578, MetaCyc_GH8O_1608_MONOMER, Rxyl_3044, MetaCyc_GH8O_3106_MONOMER, Rxyl_0199, Rxyl_2243, MetaCyc_GH8O_202_MONOMER, MetaCyc_GH8O_2289_MONOMER, MetaCyc_GH8O_914_MONOMER, MetaCyc_GH8O_2303_MONOMER, MetaCyc_GH8O_2979_MONOMER, MetaCyc_GH8O_208_MONOMER, MetaCyc_GH8O_2064_MONOMER, MetaCyc_GH8O_2417_MONOMER, MetaCyc_GH8O_1590_MONOMER, MetaCyc_GH8O_36_MONOMER, MetaCyc_GH8O_1793_MONOMER

Subsystem: Benzoate degradation